One subsystem of AGORA2 Enterococcus faecalis 2630V05, a genome-scale metabolic model of Enterococcus faecalis 2630V05, version 2.01: 4 reactions and 4 genes.

- Adenine + 5-Phospho-alpha-D-ribose 1-diphosphate => AMP + Diphosphate in the cytosol. Adenine Phosphoribosyltransferase (EC 2.4.2.7, 2.4.2.8), encoded by Q9M_RS06850.
- Guanine + 5-Phospho-alpha-D-ribose 1-diphosphate => GMP + Diphosphate in the cytosol. Guanine Phosphoribosyltransferase (EC 2.4.2.22, 2.4.2.7, 2.4.2.8), encoded by Q9M_RS15735.
- Hypoxanthine + 5-Phospho-alpha-D-ribose 1-diphosphate => IMP + Diphosphate in the cytosol. Hypoxanthine Phosphoribosyltransferase (Hypoxanthine) (EC 2.4.2.8), encoded by Q9M_RS15735.
- 5-Phospho-alpha-D-ribose 1-diphosphate + uracil => Diphosphate + UMP in the cytosol. uracil phosphoribosyltransferase (EC 2.4.2.9), encoded by Q9M_RS07010 and (Q9M_RS09850 or Q9M_RS07010).

Subsystem: Nucleotide salvage pathway